Sorghum_bicolor_SEED_model (dengxiao01/model_contorl): phytyl diphosphate biosynthesis
Organism: Sorghum bicolor
3 reactions and 1 gene.
The model file names no subsystems; reactions are grouped by the subsystem or pathway that their identifiers have in BiGG, VMH, KEGG or MetaCyc, so a group may be only a fragment of its pathway.

1. dihydrogeranylgeranyl-diphosphate:NADP+ oxidoreductase, EC 1.3.1.-
   NADPH + H+ + Geranylgeranyl diphosphate => NADP + Dihydrogeranylgeranyl diphosphate  (stroma_0)
   Genes: Sobic.004G238500.1

2. tetrahydrogeranylgeranyl-diphosphate:NADP+ oxidoreductase, EC 1.3.1.-
   NADPH + H+ + Dihydrogeranylgeranyl diphosphate => NADP + Tetrahydrogeranylgeranyl diphosphate  (stroma_0)
   Genes: Sobic.004G238500.1

3. phytyl-diphosphate:NADP+ oxidoreductase, EC 1.3.1.-
   NADPH + H+ + Tetrahydrogeranylgeranyl diphosphate => NADP + Phytyl diphosphate  (stroma_0)
   Genes: Sobic.004G238500.1